Cardiolipin Biosynthesis CL(a-13:0/i-13:0/a-17:0/i-12:0) (SMP0045637, PW046543)

Organism: Homo sapiens
Category: Disease

Summary
Cardiolipin (CL) is an important component of the inner mitochondrial membrane where it constitutes about 20% of the total lipid composition. It is essential for the optimal function of numerous enzymes that are involved in mitochondrial energy metabolism. (Wikipedia) Cardiolipin biosynthesis occurs mainly in the mitochondria, but there also exists an alternative synthesis route for CDP-diacylglycerol that takes place in the endoplasmic reticulum. This second route may supplement this pathway. All membrane-localized enzymes are coloured dark green in the image. First, dihydroxyacetone phosphate (or glycerone phosphate) from glycolysis is used by the cytosolic enzyme glycerol-3-phosphate dehydrogenase [NAD(+)] to synthesize sn-glycerol 3-phosphate. Second, the mitochondrial outer membrane enzyme glycerol-3-phosphate acyltransferase esterifies an acyl-group to the sn-1 position of sn-glycerol 3-phosphate to form 1-acyl-sn-glycerol 3-phosphate (lysophosphatidic acid or LPA). Third, the enzyme 1-acyl-sn-glycerol-3-phosphate acyltransferase converts LPA into phosphatidic acid (PA or 1,2-diacyl-sn-glycerol 3-phosphate) by esterifying an acyl-group to the sn-2 position of the glycerol backbone. PA is then transferred to the inner mitochondrial membrane to continue cardiolipin synthesis. Fourth, magnesium-dependent phosphatidate cytidylyltransferase catalyzes the conversion of PA into CDP-diacylglycerol. Fifth, CDP-diacylglycerol--glycerol-3-phosphate 3-phosphatidyltransferase synthesizes phosphatidylglycerophosphate (PGP). Sixth, phosphatidylglycerophosphatase and protein-tyrosine phosphatase dephosphorylates PGP to form phosphatidylglycerol (PG). Last, cardiolipin synthase catalyzes the synthesis of cardiolipin by transferring a phosphatidyl group from a second CDP-diacylglycerol to PG. It requires a divalent metal cation cofactor. Newly synthesized cardiolipins undergo remodeling, a process carried out by the enzyme tafazzin. A mutated tafazzin gene disrupts this post-synthetic remodeling and causes Barth syndrome (BTHS), an X-linked human disease (PMID: 16973164). BTHS patients seem to lack acyl specificity and consequently, many potential cardiolipin species can exist (PMID: 16226238).

Reactions
1. NADH + Dihydroxyacetone phosphate + Hydrogen Ion => NAD + Glycerol 3-phosphate; catalysed by Glycerol-3-phosphate dehydrogenase [NAD(+)], cytoplasmic (GPD1)
2. Anteisotridecanoyl-CoA + Glycerol 3-phosphate => Coenzyme A + LPA(a-13:0/0:0); catalysed by Glycerol-3-phosphate acyltransferase 1, mitochondrial (GPAM)
3. LPA(a-13:0/0:0) + Isotridecanoyl-CoA => Coenzyme A + PA(a-13:0/i-13:0); catalysed by 1-acyl-sn-glycerol-3-phosphate acyltransferase epsilon (AGPAT5)
4. Cytidine triphosphate + PA(a-13:0/i-13:0) => CDP-DG(a-13:0/i-13:0) + Pyrophosphate; catalysed by Phosphatidate cytidylyltransferase 2 (CDS2); EC 2.7.7.41
5. CDP-DG(a-13:0/i-13:0) + Glycerol 3-phosphate => Cytidine monophosphate + PGP(a-13:0/i-13:0); catalysed by CDP-diacylglycerol--glycerol-3-phosphate 3-phosphatidyltransferase, mitochondrial (PGS1); EC 2.7.8.5
6. PGP(a-13:0/i-13:0) + Water => PG(a-13:0/i-13:0) + Phosphate; catalysed by Phosphatidylglycerophosphatase and protein-tyrosine phosphatase 1 (PTPMT1)
7. PG(a-13:0/i-13:0) + CDP-DG(a-17:0/i-12:0) => Cytidine monophosphate + CL(a-13:0/i-13:0/a-17:0/i-12:0); catalysed by Cardiolipin synthase (CRLS1)

Linked pathways
Glycolysis via Dihydroxyacetone phosphate

Proteins
Phosphatidate cytidylyltransferase 2 (CDS2, O95674); Cardiolipin synthase (CRLS1, Q9UJA2); CDP-diacylglycerol--glycerol-3-phosphate 3-phosphatidyltransferase, mitochondrial (PGS1, Q32NB8); Glycerol-3-phosphate acyltransferase 1, mitochondrial (GPAM, Q9HCL2); Glycerol-3-phosphate dehydrogenase [NAD(+)], cytoplasmic (GPD1, P21695); Phosphatidylglycerophosphatase and protein-tyrosine phosphatase 1 (PTPMT1, Q8WUK0); 1-acyl-sn-glycerol-3-phosphate acyltransferase epsilon (AGPAT5, Q9NUQ2)

Metabolites
Anteisotridecanoyl-CoA; CDP-DG(a-13:0/i-13:0); CDP-DG(a-17:0/i-12:0); CL(a-13:0/i-13:0/a-17:0/i-12:0); Coenzyme A; Cytidine monophosphate; Cytidine triphosphate; Dihydroxyacetone phosphate; Glycerol 3-phosphate; Hydrogen Ion; Isotridecanoyl-CoA; LPA(a-13:0/0:0); NAD; NADH; PA(a-13:0/i-13:0); PG(a-13:0/i-13:0); PGP(a-13:0/i-13:0); Phosphate; Pyrophosphate; Water

References
PMID 16678169, PMID 21173190, PMID 22409430, PMID 18238778, PMID 16460752, PMID 24549054, PMID 7772607, PMID 14702039, PMID 17974005